One subsystem of blankName (saracardoso/Metabolic_Models), a genome-scale metabolic model of Homo sapiens: 75 reactions and 53 genes.

1. MAR02472, EC 1.14.19.-
   H+ + linolenoyl-CoA + NADPH + O2 => (6Z,9Z,12Z,15Z)-octadecatetraenoyl-CoA + 2 H2O + NADP+  (cytosol)
   Genes: FADS2 or FADS1 or FADS3 Closed in the default model.

2. MAR02475, EC 2.3.1.199
   (6Z,9Z,12Z,15Z)-octadecatetraenoyl-CoA + H+ + malonyl-CoA => 3-keto-eicosa-8,11,14,17-all-cis-tetraenoyl-CoA + CO2 + CoA  (cytosol)
   Genes: ELOVL5 or ELOVL1 or ELOVL4 or ELOVL3 or ELOVL7 or ELOVL6 or ELOVL2
   Evidence: PMID 10970790, 10970790

3. MAR02478, EC 1.1.1.330
   3-keto-eicosa-8,11,14,17-all-cis-tetraenoyl-CoA + H+ + NADPH => 3(S)-hydroxy-all-cis-8,11,14,17-eicosatetraenoyl-CoA + NADP+  (cytosol)
   Genes: HSD17B12
   Evidence: PMID 10970790, 10970790

4. MAR02480, EC 4.2.1.134
   3(S)-hydroxy-all-cis-8,11,14,17-eicosatetraenoyl-CoA => eicosa-(2E,8Z,11Z,14Z,17Z)-pentaenoyl-CoA + H2O  (cytosol)
   Genes: HACD3 or HIGD2A or HACD1 or HACD4 or HACD2
   Evidence: PMID 10970790, 10970790

5. MAR02482, EC 1.3.1.93
   eicosa-(2E,8Z,11Z,14Z,17Z)-pentaenoyl-CoA + H+ + NADPH => (8Z,11Z,14Z,17Z)-eicosatetraenoyl-CoA + NADP+  (cytosol)
   Genes: TECR or TECRL
   Evidence: PMID 10970790, 10970790

6. MAR02484, EC 1.14.19.-
   (8Z,11Z,14Z,17Z)-eicosatetraenoyl-CoA + H+ + NADPH + O2 => (5Z,8Z,11Z,14Z,17Z)-eicosapentaenoyl-CoA + 2 H2O + NADP+  (cytosol)
   Genes: FADS2 or FADS1 or FADS3 Closed in the default model.

7. MAR02486, EC 2.3.1.199
   (5Z,8Z,11Z,14Z,17Z)-eicosapentaenoyl-CoA + H+ + malonyl-CoA => 3-oxo-docosa-7,10,13,16,19-all-cis-pentaenoyl-CoA + CO2 + CoA  (cytosol)
   Genes: ELOVL5 or ELOVL1 or ELOVL4 or ELOVL3 or ELOVL7 or ELOVL6 or ELOVL2
   Evidence: PMID 10970790, 10970790

8. MAR02489, EC 1.1.1.330
   3-oxo-docosa-7,10,13,16,19-all-cis-pentaenoyl-CoA + H+ + NADPH => 3(S)-hydroxy-docosa-7,10,13,16,19-all-cis-pentaenoyl-CoA + NADP+  (cytosol)
   Genes: HSD17B12
   Evidence: PMID 10970790, 10970790

9. MAR02491, EC 4.2.1.134
   3(S)-hydroxy-docosa-7,10,13,16,19-all-cis-pentaenoyl-CoA => 2-trans-7,10,13,16,19-all-cis-docosahexaenoyl-CoA + H2O  (cytosol)
   Genes: HACD3 or HIGD2A or HACD1 or HACD4 or HACD2
   Evidence: PMID 10970790, 10970790

10. MAR02493, EC 1.3.1.93
   2-trans-7,10,13,16,19-all-cis-docosahexaenoyl-CoA + H+ + NADPH => (7Z,10Z,13Z,16Z,19Z)-docosapentaenoyl-CoA + NADP+  (cytosol)
   Genes: TECR or TECRL
   Evidence: PMID 10970790, 10970790

11. MAR02495
   (7Z,10Z,13Z,16Z,19Z)-docosapentaenoyl-CoA + H+ + NADPH + O2 => (4Z,7Z,10Z,13Z,16Z,19Z)-docosahexaenoyl-CoA + 2 H2O + NADP+  (cytosol) Closed in the default model.

12. MAR02497, EC 2.3.1.199
   (7Z,10Z,13Z,16Z,19Z)-docosapentaenoyl-CoA + H+ + malonyl-CoA => 3-oxo-tetracosa-9,12,15,18,21-all-cis-pentaenoyl-CoA + CO2 + CoA  (cytosol)
   Genes: ELOVL5 or ELOVL1 or ELOVL4 or ELOVL3 or ELOVL7 or ELOVL6 or ELOVL2
   Evidence: PMID 10970790, 10970790

13. MAR02499, EC 1.1.1.330
   3-oxo-tetracosa-9,12,15,18,21-all-cis-pentaenoyl-CoA + H+ + NADPH => 3(S)-hydroxy-tetracosa-9,12,15,18,21-all-cis-pentaenoyl-CoA + NADP+  (cytosol)
   Genes: HSD17B12
   Evidence: PMID 10970790, 10970790

14. MAR02501, EC 4.2.1.134
   3(S)-hydroxy-tetracosa-9,12,15,18,21-all-cis-pentaenoyl-CoA => 2-trans-9,12,15,18,21-all-cis-tetracosahexaenoyl-CoA + H2O  (cytosol)
   Genes: HACD3 or HIGD2A or HACD1 or HACD4 or HACD2
   Evidence: PMID 10970790, 10970790

15. MAR02503, EC 1.3.1.93
   2-trans-9,12,15,18,21-all-cis-tetracosahexaenoyl-CoA + H+ + NADPH => (9Z,12Z,15Z,18Z,21Z)-tetracosapentaenoyl-CoA + NADP+  (cytosol)
   Genes: TECR or TECRL
   Evidence: PMID 10970790, 10970790

16. MAR02505, EC 1.14.19.3
   (9Z,12Z,15Z,18Z,21Z)-tetracosapentaenoyl-CoA + H+ + NADH + O2 => (6Z,9Z,12Z,15Z,18Z,21Z)-tetracosahexaenoyl-CoA + 2 H2O + NAD+  (cytosol)
   Genes: FADS2 or FADS1 or FADS3 Closed in the default model.

17. MAR02515, EC 2.3.1.199
   (8Z,11Z,14Z,17Z)-eicosatetraenoyl-CoA + H+ + malonyl-CoA => 3-oxo-docosa-10,13,16,19-all-cis-tetraenoyl-CoA + CO2 + CoA  (cytosol)
   Genes: ELOVL5 or ELOVL1 or ELOVL4 or ELOVL3 or ELOVL7 or ELOVL6 or ELOVL2
   Evidence: PMID 10970790, 10970790

18. MAR02516, EC 1.1.1.330
   3-oxo-docosa-10,13,16,19-all-cis-tetraenoyl-CoA + H+ + NADPH => 3(S)-hydroxy-docosa-10,13,16,19-all-cis-tetraenoyl-CoA + NADP+  (cytosol)
   Genes: HSD17B12
   Evidence: PMID 10970790, 10970790

19. MAR02518, EC 4.2.1.134
   3(S)-hydroxy-docosa-10,13,16,19-all-cis-tetraenoyl-CoA => H2O + trans,cis,cis,cis,cis-2,10,13,16,19-docosapentaenoyl-CoA  (cytosol)
   Genes: HACD3 or HIGD2A or HACD1 or HACD4 or HACD2
   Evidence: PMID 10970790, 10970790

20. MAR02520, EC 1.3.1.93
   H+ + NADPH + trans,cis,cis,cis,cis-2,10,13,16,19-docosapentaenoyl-CoA => 10,13,16,19-docosatetraenoyl-CoA + NADP+  (cytosol)
   Genes: TECR or TECRL
   Evidence: PMID 10970790, 10970790

21. MAR02522, EC 2.3.1.199
   10,13,16,19-docosatetraenoyl-CoA + H+ + malonyl-CoA => 3-oxo-tetracosa-12,15,18,21-all-cis-tetraenoyl-CoA + CO2 + CoA  (cytosol)
   Genes: ELOVL5 or ELOVL1 or ELOVL4 or ELOVL3 or ELOVL7 or ELOVL6 or ELOVL2
   Evidence: PMID 10970790, 10970790

22. MAR02524, EC 1.1.1.330
   3-oxo-tetracosa-12,15,18,21-all-cis-tetraenoyl-CoA + H+ + NADPH => 3(S)-hydroxy-tetracosa-12,15,18,21-all-cis-tetraenoyl-CoA + NADP+  (cytosol)
   Genes: HSD17B12
   Evidence: PMID 10970790, 10970790

23. MAR02526, EC 4.2.1.134
   3(S)-hydroxy-tetracosa-12,15,18,21-all-cis-tetraenoyl-CoA => H2O + trans,cis,cis,cis,cis-2,12,15,18,21-tetracosapentaenoyl-CoA  (cytosol)
   Genes: HACD3 or HIGD2A or HACD1 or HACD4 or HACD2
   Evidence: PMID 10970790, 10970790

24. MAR02528, EC 1.3.1.93
   H+ + NADPH + trans,cis,cis,cis,cis-2,12,15,18,21-tetracosapentaenoyl-CoA => 12,15,18,21-tetracosatetraenoyl-CoA + NADP+  (cytosol)
   Genes: TECR or TECRL
   Evidence: PMID 10970790, 10970790

25. MAR02510, EC 1.3.3.6
   (6Z,9Z,12Z,15Z,18Z,21Z)-tetracosahexaenoyl-CoA + O2 => delta2-THA-CoA + H2O2  (peroxisome)
   Genes: ACOX3 or ACOX1
   Evidence: PMID 11734209, 11734209

26. MAR02511, EC 4.2.1.17
   delta2-THA-CoA + H2O => 3-hydroxy-THA-CoA  (peroxisome)
   Genes: HADHA and EHHADH and ECI1 and ECI2
   Evidence: PMID 11734209, 11734209

27. MAR02512, EC 1.1.1.35, 1.1.1.211
   3-hydroxy-THA-CoA + NAD+ => 3-keto-THA-CoA + H+ + NADH  (peroxisome)
   Genes: ACAA1 and EHHADH and HSD17B4
   Evidence: PMID 11734209, 11734209

28. MAR02513, EC 2.3.1.16
   3-keto-THA-CoA + CoA => (4Z,7Z,10Z,13Z,16Z,19Z)-docosahexaenoyl-CoA + acetyl-CoA  (peroxisome)
   Genes: ACAA1 and MYO5B
   Evidence: PMID 11734209, 11734209

29. MAR02530, EC 2.3.1.199
   H+ + linolenoyl-CoA + malonyl-CoA => 3-oxoeicosa-cis,cis,cis-11,14,17-trienoyl-CoA + CO2 + CoA  (cytosol)
   Genes: ELOVL5 or ELOVL1 or ELOVL4 or ELOVL3 or ELOVL7 or ELOVL6 or ELOVL2
   Evidence: PMID 10970790, 10970790

30. MAR02533, EC 1.1.1.330
   3-oxoeicosa-cis,cis,cis-11,14,17-trienoyl-CoA + H+ + NADPH => (3S)-hydroxy-eicosa-cis,cis,cis-11,14,17-trienoyl-CoA + NADP+  (cytosol)
   Genes: HSD17B12
   Evidence: PMID 10970790, 10970790

31. MAR02535, EC 4.2.1.134
   (3S)-hydroxy-eicosa-cis,cis,cis-11,14,17-trienoyl-CoA => H2O + trans,cis,cis,cis-2,11,14,17-eicosatetraenoyl-CoA  (cytosol)
   Genes: HACD3 or HIGD2A or HACD1 or HACD4 or HACD2
   Evidence: PMID 10970790, 10970790

32. MAR02537, EC 1.3.1.93
   H+ + NADPH + trans,cis,cis,cis-2,11,14,17-eicosatetraenoyl-CoA => (11Z,14Z,17Z)-eicosatrienoyl-CoA + NADP+  (cytosol)
   Genes: TECR or TECRL
   Evidence: PMID 10970790, 10970790

33. MAR02540, EC 2.3.1.199
   (11Z,14Z,17Z)-eicosatrienoyl-CoA + H+ + malonyl-CoA => 3-oxo-docosa-13,16,19-all-cis-trienoyl-CoA + CO2 + CoA  (cytosol)
   Genes: ELOVL5 or ELOVL1 or ELOVL4 or ELOVL3 or ELOVL7 or ELOVL6 or ELOVL2
   Evidence: PMID 10970790, 10970790

34. MAR02541, EC 1.1.1.330
   3-oxo-docosa-13,16,19-all-cis-trienoyl-CoA + H+ + NADPH => 3(S)-hydroxy-docosa-13,16,19-all-cis-trienoyl-CoA + NADP+  (cytosol)
   Genes: HSD17B12
   Evidence: PMID 10970790, 10970790

35. MAR02542, EC 4.2.1.134
   3(S)-hydroxy-docosa-13,16,19-all-cis-trienoyl-CoA => H2O + trans,cis,cis,cis-2,13,16,19-docosatetraenoyl-CoA  (cytosol)
   Genes: HACD3 or HIGD2A or HACD1 or HACD4 or HACD2
   Evidence: PMID 10970790, 10970790

36. MAR02543, EC 1.3.1.93
   H+ + NADPH + trans,cis,cis,cis-2,13,16,19-docosatetraenoyl-CoA => 13,16,19-docosatrienoyl-CoA + NADP+  (cytosol)
   Genes: TECR or TECRL
   Evidence: PMID 10970790, 10970790

37. MAR02544, EC 1.13.11.34
   EPA + O2 => 5(S)-HpEPE  (cytosol)
   Genes: ALOX5
   Evidence: PMID 10617998

38. MAR02545
   5(S)-HEPE + H2O <=> 5(S)-HpEPE + 2 H+  (cytosol)
   Evidence: PMID 6330066

39. MAR02549
   5(S)-HpEPE <=> H2O + leukotriene A5  (cytosol)
   Evidence: PMID 8847485

40. MAR02550
   H2O + leukotriene A5 => 5,12-dihydroxy-(6E)-LTB5  (cytosol)
   Evidence: PMID 8847485

41. MAR02551, EC 3.3.2.6
   H2O + leukotriene A5 <=> leukotriene B5  (cytosol)
   Genes: LTA4H
   Evidence: PMID 6330066, 6096400

42. MAR02553, EC 1.14.13.30
   H+ + leukotriene B5 + NADPH + O2 => 20-hydroxy-LTB5 + H2O + NADP+  (cytosol)
   Genes: CYP4F11 or CYP4F22 or CYP4F2 or CYP4F8 or CYP4F3
   Evidence: PMID 8847485

43. MAR02552, EC 4.4.1.20
   GSH + leukotriene A5 <=> leukotriene C5  (cytosol)
   Genes: LTC4S
   Evidence: PMID 6096400, 6330066

44. MAR02556, EC 2.3.2.2
   H2O + leukotriene C5 <=> glutamate + leukotriene D5  (cytosol)
   Genes: GGT5 or GGT1 or GGTLC2 or GGT7 or GGT2P or GGT6 or GGTLC3
   Evidence: PMID 6096400, 6330066

45. MAR02546, EC 1.1.1.184
   5(S)-HEPE + NADP+ <=> 5-oxo-EPE + H+ + NADPH  (cytosol)
   Genes: DHRS4 or CBR1 or CBR3
   Evidence: PMID 8847485

46. MAR02548, EC 1.1.1.184
   5(S)-HEPE + NADP+ <=> 5-oxo-EPE + H+ + NADPH  (peroxisome)
   Genes: DHRS4 or CBR1 or CBR3
   Evidence: PMID 8847485

47. MAR02555, EC 1.14.13.30
   H+ + leukotriene B5 + NADPH + O2 => 20-hydroxy-LTB5 + H2O + NADP+  (endoplasmic reticulum)
   Genes: CYP4F11 or CYP4F22 or CYP4F2 or CYP4F8 or CYP4F3
   Evidence: PMID 8847485

48. MAR02557, EC 1.14.99.1
   EPA + O2 => 15(R)-HpEPE  (cytosol)
   Genes: PTGS2 or PTGS1
   Evidence: PMID 11034610

49. MAR02558
   15(R)-HpEPE => 15(S)-HpEPE  (cytosol) Closed in the default model.

50. MAR02560
   15(R)-HEPE + H2O <=> 15(R)-HpEPE + 2 H+  (cytosol)

51. MAR02559
   15(S)-HEPE + H2O => 15(S)-HpEPE + 2 H+  (cytosol)
   Evidence: PMID 11034610 Closed in the default model.

52. MAR02561, EC 1.13.11.34
   15(R)-HEPE + O2 => 5(S),6(S)-epoxy-15(R)-HEPE + H2O  (cytosol)
   Genes: ALOX5

53. MAR02562, EC 3.3.2.9, 3.3.2.10
   5(S),6(S)-epoxy-15(R)-HEPE + H2O => 15-epi-lipoxin B5  (cytosol)
   Genes: EPHX2 or EPHX1
   Evidence: PMID 11034610

54. MAR02563, EC 3.3.2.9, 3.3.2.10
   5(S),6(S)-epoxy-15(R)-HEPE + H2O => 15-epi-lipoxin A5  (cytosol)
   Genes: EPHX2 or EPHX1
   Evidence: PMID 11034610

55. MAR02565, EC 1.13.11.34
   EPA + O2 => 5(S)-HpEPE  (nucleus)
   Genes: ALOX5
   Evidence: PMID 10617998

56. MAR02566, EC 1.14.99.1
   EPA + O2 => 15(R)-HpEPE  (nucleus)
   Genes: PTGS2 or PTGS1
   Evidence: PMID 11034610

57. MAR02567
   15(R)-HEPE + H2O <=> 15(R)-HpEPE + 2 H+  (nucleus)

58. MAR02568, EC 1.13.11.34
   15(R)-HEPE + O2 => 5(S),6(S)-epoxy-15(R)-HEPE + H2O  (nucleus)
   Genes: ALOX5
   Evidence: PMID 11034610

59. MAR02570, EC 1.14.99.1
   EPA + O2 => 15(R)-HpEPE  (endoplasmic reticulum)
   Genes: PTGS2 or PTGS1
   Evidence: PMID 11034610

60. MAR02571
   15(R)-HEPE + H2O <=> 15(R)-HpEPE + 2 H+  (endoplasmic reticulum)

61. MAR02572, EC 1.13.11.34
   15(R)-HEPE + O2 => 5(S),6(S)-epoxy-15(R)-HEPE + H2O  (endoplasmic reticulum)
   Genes: ALOX5
   Evidence: PMID 11034610

62. MAR02573, EC 3.3.2.9, 3.3.2.10
   5(S),6(S)-epoxy-15(R)-HEPE + H2O => 15-epi-lipoxin A5  (endoplasmic reticulum)
   Genes: EPHX2 or EPHX1
   Evidence: PMID 11034610

63. MAR02574, EC 3.3.2.9, 3.3.2.10
   5(S),6(S)-epoxy-15(R)-HEPE + H2O => 15-epi-lipoxin B5  (endoplasmic reticulum)
   Genes: EPHX2 or EPHX1
   Evidence: PMID 11034610

64. MAR02576, EC 1.14.99.1
   EPA + O2 => 15(R)-HpEPE  (peroxisome)
   Genes: PTGS2 or PTGS1
   Evidence: PMID 11034610

65. MAR02577
   15(R)-HEPE + H2O <=> 15(R)-HpEPE + 2 H+  (peroxisome)

66. MAR02578, EC 1.13.11.34
   15(R)-HEPE + O2 => 5(S),6(S)-epoxy-15(R)-HEPE + H2O  (peroxisome)
   Genes: ALOX5

67. MAR02579, EC 3.3.2.9, 3.3.2.10
   5(S),6(S)-epoxy-15(R)-HEPE + H2O => 15-epi-lipoxin A5  (peroxisome)
   Genes: EPHX2 or EPHX1
   Evidence: PMID 11034610

68. MAR02580, EC 3.3.2.9, 3.3.2.10
   5(S),6(S)-epoxy-15(R)-HEPE + H2O => 15-epi-lipoxin B5  (peroxisome)
   Genes: EPHX2 or EPHX1
   Evidence: PMID 11034610

69. MAR02581, EC 1.14.99.1
   EPA + H+ + NADPH + 2 O2 => H2O + NADP+ + PGH3  (cytosol)
   Genes: PTGS2 or PTGS1 or TBCB

70. MAR02583, EC 5.3.99.3
   PGH3 <=> prostaglandin E3  (cytosol)
   Genes: PTGES3 or PTGES2 or PTGES
   Evidence: PMID 12234478

71. MAR02582, EC 1.14.99.1
   EPA + H+ + NADPH + 2 O2 => H2O + NADP+ + PGH3  (nucleus)
   Genes: PTGS2 or PTGS1 or TBCB

72. MAR02584, EC 5.3.99.3
   PGH3 <=> prostaglandin E3  (nucleus)
   Genes: PTGES3 or PTGES2 or PTGES
   Evidence: PMID 12234478

73. MAR02586, EC 1.13.11.34
   (18R)-HEPE + O2 => 5,6-epoxy,(18R)-HEPE + H2O  (cytosol)
   Genes: ALOX5

74. MAR02587
   5,12,18R-TriHEPE <=> 5,6-epoxy,(18R)-HEPE + H2O  (cytosol)
   Evidence: PMID 11034610

75. MAR02588, EC 1.13.11.34
   (18R)-hydroxy-(5Z,8Z,11Z,14Z,16E)-eicosapentaenoic acid + O2 <=> 5,6-epoxy,(18R)-HEPE + H2O  (cytosol)
   Genes: ALOX5
   Evidence: PMID 11034610

Subsystem: Omega-3 fatty acid metabolism